Pathway: Nicotinate and nicotinamide metabolism - Listeria monocytogenes L99 (serotype 4a)
KEGG pathway lml00760
Organism: Listeria monocytogenes L99 (serotype 4a) (Prokaryotes > Bacteria > Bacilli > Listeria)
Genes are placed on KEGG's reference pathway by orthology. The organism may not use every step.
Class: Metabolism > Metabolism of cofactors and vitamins

NAD biosynthesis, aspartate => quinolinate => NAD (module M00115, complete in this genome):
(1) L-Aspartate => Iminoaspartate. L-Aspartate + Oxygen <=> Iminoaspartate + Hydrogen peroxide (R00481, EC 1.4.3.16). Catalysed by L-aspartate oxidase: nadB (lmo4a_2074).
(2) Iminoaspartate => Quinolinate. Quinolinate + 2 H2O + Orthophosphate <=> Iminoaspartate + Glycerone phosphate (R04292, EC 2.5.1.72). Catalysed by quinolinate synthase: nadA (lmo4a_2076).
(3) Quinolinate => Nicotinate D-ribonucleotide. Nicotinate D-ribonucleotide + Diphosphate + CO2 <=> Quinolinate + 5-Phospho-alpha-D-ribose 1-diphosphate (R03348, EC 2.4.2.19). Catalysed by nicotinate-nucleotide pyrophosphorylase (carboxylating): nadC (lmo4a_2075).
(4) Nicotinate D-ribonucleotide <=> Deamino-NAD+. ATP + Nicotinate D-ribonucleotide <=> Diphosphate + Deamino-NAD+ (R03005, EC 2.7.7.18). Catalysed by nicotinate-nucleotide adenylyltransferase: nadD (lmo4a_1544).
(5) Deamino-NAD+ => NAD+. ATP + Deamino-NAD+ + Ammonia <=> AMP + Diphosphate + NAD+ (R00189, EC 6.3.1.5). Catalysed by NAD+ synthase: nadE (lmo4a_1095).

Further reactions:
- Succinate semialdehyde => Succinate. Succinate semialdehyde + NAD+ + H2O <=> Succinate + NADH + H+ (R00713, EC 1.2.1.16). Catalysed by succinate-semialdehyde dehydrogenase / glutarate-semialdehyde dehydrogenase: gabD (lmo4a_0929).
- Succinate semialdehyde => Succinate. Succinate semialdehyde + NADP+ + H2O <=> Succinate + NADPH + H+ (R00714, EC 1.2.1.16, 1.2.1.79). Catalysed by succinate-semialdehyde dehydrogenase / glutarate-semialdehyde dehydrogenase: gabD.
- Nicotinate D-ribonucleotide <=> Nicotinate. Nicotinate D-ribonucleotide + Diphosphate + ADP + Orthophosphate <=> Nicotinate + 5-Phospho-alpha-D-ribose 1-diphosphate + ATP + H2O + H+ (R01724, EC 6.3.4.21). Catalysed by nicotinate phosphoribosyltransferase: pncB (lmo4a_1094).
- Nicotinate D-ribonucleoside <=> Nicotinate. Nicotinate D-ribonucleoside + Orthophosphate <=> Nicotinate + alpha-D-Ribose 1-phosphate + H+ (R02295, EC 2.4.2.1). Catalysed by purine-nucleoside phosphorylase: punA (lmo4a_2010); purine-nucleoside phosphorylase: deoD (lmo4a_1914).
- Nicotinamide => Nicotinate. Nicotinamide + H2O <=> Nicotinate + Ammonia (R01268, EC 3.5.1.19). Catalysed by nicotinamidase/pyrazinamidase: pncA (lmo4a_2573).
- Nicotinamide D-ribonucleotide <=> NAD+. ATP + Nicotinamide D-ribonucleotide <=> Diphosphate + NAD+ (R00137, EC 2.7.7.18). Catalysed by nicotinate-nucleotide adenylyltransferase: nadD.
- NAD+ => NADP+. ATP + NAD+ <=> ADP + NADP+ (R00104, EC 2.7.1.23). Catalysed by NAD+ kinase: ppnK (lmo4a_0983), lmo4a_1647.
- NAD+ => Nicotinamide. NAD+ + Histone N6-acetyl-L-lysine + H2O <=> Nicotinamide + Histone-L-lysine + O-Acetyl-ADP-ribose + H+ (R10633, EC 2.3.1.286). Catalysed by NAD-dependent protein deacetylase/lipoamidase: lmo4a_2802.
- NAD+ => Nicotinamide. NAD+ + Protein N6-acetyl-L-lysine + H2O <=> Nicotinamide + Protein lysine + O-Acetyl-ADP-ribose + H+ (R10634, EC 2.3.1.286). Catalysed by NAD-dependent protein deacetylase/lipoamidase: lmo4a_2802.
- Nicotinamide-beta-riboside <=> Nicotinamide. Nicotinamide-beta-riboside + Orthophosphate <=> Nicotinamide + alpha-D-Ribose 1-phosphate (R02294, EC 2.4.2.1). Catalysed by purine-nucleoside phosphorylase: punA; purine-nucleoside phosphorylase: deoD.

Compounds on the reference map, across all species:
NAD+; NADP+; Pyruvate; Succinate; L-Aspartate; Glycerone phosphate; Fumarate; Nicotinamide; Propanoate; Succinate semialdehyde; Nicotinate; 4-Aminobutanoate; Nicotinamide D-ribonucleotide; Nicotine; Deamino-NAD+; 2,3-Dimethylmaleate; 6-Hydroxynicotinate; (S)-6-Hydroxynicotine; 2,5-Dihydroxypyridine; Nicotinate D-ribonucleotide; 6-Hydroxypseudooxynicotine; Maleic acid; Maleamate; Methylitaconate; 1-Methylnicotinamide; 2-Methyleneglutarate; (R)-6-Hydroxynicotine; 2,6-Dihydroxypyridine; Nicotinamide-beta-riboside; 2,3,6-Trihydroxypyridine; (2R,3S)-2,3-Dimethylmalate; Quinolinate; 6-Oxo-1,4,5,6-tetrahydronicotinate; Nicotinurate; Iminoaspartate; Nicotinate D-ribonucleoside; N1-Methyl-2-pyridone-5-carboxamide; N1-Methyl-4-pyridone-5-carboxamide; 1-Methylpyrrolinium; 2,6-Dihydroxynicotinate; 2,6-Dihydroxypseudooxynicotine; 4-Methylaminobutyrate; 2,6-Dihydroxy-N-methylmyosmine; Blue pigment; 2-Formylglutarate; (R)-Nicotine; (S)-2-(Hydroxymethyl)glutarate; N-Formylmaleamic acid; 4-Oxo-1-(3-pyridyl)-1-butanone; 3-Succinoylpyridine; 6-Hydroxy-3-succinoylpyridine; Pseudooxynicotine; 3,3'-Bipyridine-2,2',5,5',6,6'-hexol; 5-(N-Methyl-4,5-dihydro-1H-pyrrol-2-yl)pyridin-2-ol; N-Methylmyosmine

Modules complete in this genome:
- NAD biosynthesis, aspartate => quinolinate => NAD (M00115)

Related pathways:
- Citrate cycle (TCA cycle); Alanine, aspartate and glutamate metabolism; Tryptophan metabolism; Pyruvate metabolism; C5-Branched dibasic acid metabolism
